2702.441 (emmamglass/bacterialvaginosis_interactions): Sphingolipid metabolism
Organism: Gardnerella vaginalis
6 reactions and 7 genes.
The model file names no subsystems; reactions are grouped by the subsystem or pathway that their identifiers have in BiGG, VMH, KEGG or MetaCyc, so a group may be only a fragment of its pathway.
The model names genes by KEGG entries, such as gvh:HMPREF9231_1385. These are probably homologs, not this organism's own genes.

reaction | equation | compartment | EC | gene rule | PMID
rxn15402_c: R06099 | LacCer + H2O <=> alpha-D-Galactose + Glucocerebroside | cytosol | 3.2.1.23 | gvh:HMPREF9231_1385 or lrs:PX52LOC_03356 or tit:Thit_0052 or alus:STSP2_02529 | -
rxn06798_c: Sulfatide sulfohydrolase | Sulfatide + H2O <=> Cerebroside + Sulfate + H+ | cytosol | 3.1.6.1, 3.1.6.8 | vir:X953_15095 | -
rxn15443_c: Acylneuraminyl hydrolase | 5-acetamido-3,5-dideoxy-D-glycero-beta-D-galacto-non-2-ulopyranosonate + Cerebroside <=> GM4 + H2O | cytosol | 3.2.1.18 | bbp:BBPR_1794 or gvh:HMPREF9231_0063 | -
rxn02133_c: ATP:sphinganine 1-phosphotransferase | Sphinganine + ATP <=> ADP + H+ + Sphinganine 1-phosphate | cytosol | 2.7.1.91 | - | -
rxn17753_c: D-3-Oxosphinganine Reductase | NADP + Sphinganine <=> 3-Dehydrosphinganine + NADPH + H+ | cytosol | 1.1.1.102 | - | -
rxn00948_c: Palmitoyl-CoA:L-serine C-palmitoyltransferase (decarboxylating) | L-Serine + H+ + Palmitoyl-CoA <=> 3-Dehydrosphinganine + CoA + CO2 | cytosol | 2.3.1.50 | - | -

Genes: gvh:HMPREF9231_1385, lrs:PX52LOC_03356, tit:Thit_0052, alus:STSP2_02529, vir:X953_15095, bbp:BBPR_1794, gvh:HMPREF9231_0063